One subsystem of Path2Models BMID000000142365, a genome-scale metabolic model of Escherichia coli LF82: 88 reactions and 91 genes.
The model assigns no subsystems; reactions are grouped by the KEGG pathway of their KEGG reaction, so a group may be only a fragment of its pathway. Arrows are two-way because the pipeline did not curate directions.

1. ATP:UMP phosphotransferase, EC 2.7.4.14, 2.7.4.22, 2.7.4.25, 2.7.4.4
   UDP + ADP <-> ATP + UMP(2-)  (intracellular)
   Genes: LF82_1797 or LF82_0323 or MetaCyc_GJE3_173_MONOMER or MetaCyc_GJE3_849_MONOMER

2. UMP:diphosphate phospho-alpha-D-ribosyltransferase, EC 2.4.2.9
   uracil + 5-phosphoribosyl diphosphate <-> diphosphate(3-) + UMP(2-)  (intracellular)
   Genes: LF82_2383 or MetaCyc_GJE3_2482_MONOMER

3. Orotidine-5'-phosphate:diphosphate phospho-alpha-D-ribosyl-transferase, EC 2.4.2.10
   orotate + 5-phosphoribosyl diphosphate <-> diphosphate(3-) + orotidine 5'-phosphate(3-)  (intracellular)
   Genes: LF82_1794 or MetaCyc_GJE3_3695_MONOMER

4. orotidine-5'-phosphate carboxy-lyase (UMP-forming), EC 4.1.1.23
   H(+) + orotidine 5'-phosphate(3-) <-> CO(2) + UMP(2-)  (intracellular)
   Genes: LF82_1795 or MetaCyc_GJE3_1314_MONOMER

5. ATP:uridine 5'-phosphotransferase, EC 2.7.1.48
   H(+) + ADP + UMP(2-) <-> uridine + ATP  (intracellular)
   Genes: LF82_2356 or MetaCyc_GJE3_2094_MONOMER

6. UTP:uridine 5'-phosphotransferase, EC 2.7.1.48
   2 H(+) + UDP + UMP(2-) <-> UTP (3-) + uridine  (intracellular)
   Genes: LF82_2356

7. GTP:uridine 5'-phosphotransferase, EC 2.7.1.48
   H(+) + uridine + GTP <-> H(+) + GDP(2-) + UMP(2-)  (intracellular)
   Genes: LF82_2356 or MetaCyc_GJE3_2094_MONOMER

8. GTP:cytidine 5'-phosphotransferase, EC 2.7.1.-, 2.7.1.48
   H(+) + cytidine + GTP <-> H(+) + GDP(2-) + CMP  (intracellular)
   Genes: LF82_2356

9. ITP:uridine 5'-phosphotransferase, EC 2.7.1.48
   2 H(+) + UMP(2-) + IDP <-> uridine + ITP(3-)  (intracellular)
   Genes: LF82_2356

10. ITP:cytidine 5'-phosphotransferase, EC 2.7.1.48
   2 H(+) + CMP + IDP <-> cytidine + ITP(3-)  (intracellular)
   Genes: LF82_2356

11. ATP:cytidine 5'-phosphotransferase, EC 2.7.1.-, 2.7.1.48, 2.7.1.76
   H(+) + CMP + ADP <-> ATP + cytidine  (intracellular)
   Genes: LF82_2356

12. UTP:cytidine 5'-phosphotransferase, EC 2.7.1.48
   2 H(+) + UDP + CMP <-> UTP (3-) + cytidine  (intracellular)
   Genes: LF82_2356

13. dATP:cytidine 5'-phosphotransferase, EC 2.7.1.48
   H(+) + CMP + dADP <-> dATP + cytidine  (intracellular)
   Genes: LF82_2356

14. dGTP:cytidine 5'-phosphotransferase, EC 2.7.1.48
   2 H(+) + CMP + dGDP <-> cytidine + dGTP(3-)  (intracellular)
   Genes: LF82_2356

15. dTTP:cytidine 5'-phosphotransferase, EC 2.7.1.48
   2 H(+) + dTDP + CMP <-> cytidine + dTTP(3-)  (intracellular)
   Genes: LF82_2356

16. dCTP:cytidine 5'-phosphotransferase, EC 2.7.1.48
   2 H(+) + CMP + dCDP <-> cytidine + dCTP(3-)  (intracellular)
   Genes: LF82_2356

17. dUTP:cytidine 5'-phosphotransferase, EC 2.7.1.48
   2 H(+) + CMP + dUDP <-> cytidine + dUTP(3-)  (intracellular)
   Genes: LF82_2356

18. Cytidine-5'-monophosphate phosphohydrolase, EC 3.1.3.1, 3.1.3.2, 3.1.3.5
   H2O + CMP <-> cytidine + phosphate  (intracellular)
   Genes: LF82_2210 or LF82_2386 or LF82_3053 or LF82_3495

19. Cytidine aminohydrolase, EC 3.5.4.5
   H(+) + H2O + cytidine <-> NH4(+) + uridine  (intracellular)
   Genes: LF82_0282 or MetaCyc_GJE3_2169_MONOMER

20. CTP aminohydrolase, EC 3.5.4.13
   H(+) + H2O + CTP(3-) <-> UTP (3-) + NH4(+)  (intracellular)
   Genes: LF82_0443

21. UTP:ammonia ligase (ADP-forming), EC 6.3.4.2
   2 H(+) + CTP(3-) + ADP + phosphate <-> UTP (3-) + NH4(+) + ATP  (intracellular)
   Genes: LF82_1796

22. dCTP aminohydrolase, EC 3.5.4.13, 3.5.4.14
   H(+) + H2O + dCTP(3-) <-> NH4(+) + dUTP(3-)  (intracellular)
   Genes: LF82_0443 or MetaCyc_GJE3_2093_MONOMER

23. dUTP:uridine 5'-phosphotransferase, EC 2.7.1.48
   2 H(+) + dUDP + UMP(2-) <-> uridine + dUTP(3-)  (intracellular)
   Genes: LF82_2356

24. 2'-Deoxyuridine 5'-triphosphate:oxydized-thioredoxin 2'-oxidoreductase, EC 1.17.4.2
   thioredoxin disulfide + H2O + dUTP(3-) <-> UTP (3-) + thioredoxin  (intracellular)
   Genes: LF82_1513

25. 2'-Deoxyuridine 5'-diphosphate:oxidized-thioredoxin 2'-oxidoreductase, EC 1.17.4.1
   thioredoxin + UDP <-> thioredoxin disulfide + H2O + dUDP  (intracellular)
   Genes: LF82_1511 or LF82_1512 or LF82_1514 or LF82_1515 or MetaCyc_GJE3_2263_MONOMER or MetaCyc_GJE3_2264_MONOMER or MetaCyc_GJE3_2674_MONOMER

26. ATP:dUDP phosphotransferase, EC 2.7.4.6
   H(+) + ATP + dUDP <-> dUTP(3-) + ADP  (intracellular)
   Genes: LF82_1474 or MetaCyc_GJE3_2505_MONOMER

27. dUTP nucleotidohydrolase, EC 3.6.1.19, 3.6.1.23
   H2O + dUTP(3-) <-> H(+) + diphosphate(3-) + dUMP  (intracellular)
   Genes: LF82_0534 or LF82_1828 or MetaCyc_GJE3_3693_MONOMER

28. ATP:dUMP phosphotransferase, EC 2.7.4.14, 2.7.4.22, 2.7.4.25, 2.7.4.4, 2.7.4.9, 2.7.4.-
   dUDP + ADP <-> dUMP + ATP  (intracellular)
   Genes: LF82_2273

29. ATP:deoxyuridine 5'-phosphotransferase, EC 2.7.1.21, 2.7.1.76
   H(+) + dUMP + ADP <-> ATP + 2'-deoxyuridine  (intracellular)
   Genes: LF82_2239 or MetaCyc_GJE3_1269_MONOMER

30. Deoxycytidine aminohydrolase, EC 3.5.4.14, 3.5.4.5
   H(+) + H2O + 2'-deoxycytidine <-> NH4(+) + 2'-deoxyuridine  (intracellular)
   Genes: LF82_0282 or MetaCyc_GJE3_2169_MONOMER

31. deoxyuridine:orthophosphate 2-deoxy-D-ribosyltransferase, EC 2.4.2.1, 2.4.2.2, 2.4.2.23, 2.4.2.4
   2'-deoxyuridine + phosphate <-> uracil + 2-deoxy-alpha-D-ribose 1-phosphate(2-)  (intracellular)
   Genes: LF82_0467 or LF82_0464 or MetaCyc_GJE3_4525_MONOMER

32. thymidine:phosphate deoxy-alpha-D-ribosyltransferase, EC 2.4.2.2, 2.4.2.4
   thymidine + phosphate <-> thymine + 2-deoxy-alpha-D-ribose 1-phosphate(2-)  (intracellular)
   Genes: LF82_0464 or MetaCyc_GJE3_4525_MONOMER

33. Uridine:phosphate alpha-D-ribosyltransferase, EC 2.4.2.2, 2.4.2.3
   uridine + phosphate <-> uracil + alpha-D-ribose 1-phosphate(2-)  (intracellular)
   Genes: LF82_2357 or MetaCyc_GJE3_3903_MONOMER

34. Cytidine:orthophosphate alpha-D-ribosyltransferase, EC 2.4.2.2
   cytidine + phosphate <-> alpha-D-ribose 1-phosphate(2-) + cytosine  (intracellular)
   Genes: LF82_1884

35. Cytidine ribohydrolase, EC 3.2.2.1, 3.2.2.3, 3.2.2.8
   H2O + cytidine <-> beta-D-ribose + cytosine  (intracellular)
   Genes: LF82_1884

36. Cytosine aminohydrolase, EC 3.5.4.1
   H(+) + H2O + cytosine <-> NH4(+) + uracil  (intracellular)
   Genes: MetaCyc_GJE3_336_MONOMER

37. R09983, EC 3.5.1.-
   H(+) + H2O + (Z)-3-aminoacrylate <-> NH4(+) + 3-oxopropanoate  (intracellular)
   Genes: LF82_2052

38. 3-hydroxypropionate:NADP+ oxidoreductase, EC 1.1.1.-, 1.1.1.298
   H(+) + 3-oxopropanoate + NADPH <-> NADP(+) + 3-hydroxypropanoate  (intracellular)
   Genes: LF82_2829 or LF82_2053

39. NADPH:oxidized-thioredoxin oxidoreductase, EC 1.6.4.5, 1.8.1.9
   H(+) + thioredoxin disulfide + NADPH <-> thioredoxin + NADP(+)  (intracellular)
   Genes: LF82_2323 or MetaCyc_GJE3_830_MONOMER

40. 2'-Deoxyuridine 5'-triphosphate:oxydized-thioredoxin 2'-oxidoreductase, EC 1.17.4.2
   thioredoxin + CTP(3-) <-> thioredoxin disulfide + H2O + dCTP(3-)  (intracellular)
   Genes: LF82_1513

41. dCTP:uridine 5'-phosphotransferase, EC 2.7.1.48
   2 H(+) + dCDP + UMP(2-) <-> uridine + dCTP(3-)  (intracellular)
   Genes: LF82_2356

42. ATP:dCDP phosphotransferase, EC 2.7.4.6
   H(+) + ATP + dCDP <-> dCTP(3-) + ADP  (intracellular)
   Genes: LF82_1474 or MetaCyc_GJE3_2505_MONOMER

43. Deoxycytidine triphosphate:DNA deoxynucleotidyltransferase (DNA-directed), EC 2.7.7.7
   diphosphate(3-) + DNA <-> dCTP(3-) + DNA  (intracellular)
   Genes: LF82_0504 or LF82_0508 or LF82_0509 or LF82_0511 or LF82_1025 or LF82_1026 or LF82_1027 or LF82_1028 or LF82_1029 or LF82_1682

44. deoxythymidine triphosphate:DNA deoxynucleotidyltransferase (DNA-directed), EC 2.7.7.7
   diphosphate(3-) + DNA <-> dTTP(3-) + DNA  (intracellular)
   Genes: LF82_0504 or LF82_0508 or LF82_0509 or LF82_0511 or LF82_1025 or LF82_1026 or LF82_1027 or LF82_1028 or LF82_1029 or LF82_1682

45. dTTP:uridine 5'-phosphotransferase, EC 2.7.1.48
   2 H(+) + dTDP + UMP(2-) <-> uridine + dTTP(3-)  (intracellular)
   Genes: LF82_2356

46. ATP:dTDP phosphotransferase, EC 2.7.4.6
   H(+) + dTDP + ATP <-> dTTP(3-) + ADP  (intracellular)
   Genes: LF82_1474

47. dATP:uridine 5'-phosphotransferase, EC 2.7.1.48
   H(+) + dADP + UMP(2-) <-> dATP + uridine  (intracellular)
   Genes: LF82_2356

48. dGTP:uridine 5'-phosphotransferase, EC 2.7.1.48
   2 H(+) + dGDP + UMP(2-) <-> uridine + dGTP(3-)  (intracellular)
   Genes: LF82_2356

49. Uridine 5'-monophosphate phosphohydrolase, EC 3.1.3.1, 3.1.3.2, 3.1.3.25, 3.1.3.31, 3.1.3.5, 3.1.4.16
   H2O + UMP(2-) <-> uridine + phosphate  (intracellular)
   Genes: LF82_2210 or LF82_2386 or LF82_3053 or LF82_3495

50. 2'-Deoxycytidine diphosphate:oxidized-thioredoxin 2'-oxidoreductase, EC 1.17.4.1
   thioredoxin + CDP <-> thioredoxin disulfide + H2O + dCDP  (intracellular)
   Genes: LF82_1511 or LF82_1512 or LF82_1514 or LF82_1515 or MetaCyc_GJE3_2263_MONOMER or MetaCyc_GJE3_2264_MONOMER or MetaCyc_GJE3_2673_MONOMER or MetaCyc_GJE3_2674_MONOMER

51. ATP:dCMP phosphotransferase, EC 2.7.4.14, 2.7.4.25, 2.7.4.-
   dCDP + ADP <-> dCMP(2-) + ATP  (intracellular)
   Genes: LF82_0323 or MetaCyc_GJE3_849_MONOMER

52. 2'-Deoxycytidine 5'-monophosphate phosphohydrolase, EC 3.1.3.-, 3.1.3.5
   H2O + dCMP(2-) <-> 2'-deoxycytidine + phosphate  (intracellular)
   Genes: LF82_2210 or LF82_2386 or LF82_3053 or LF82_3495

53. dCDP nucleotidohydrolase, EC 3.6.1.12, 3.6.1.15, 3.6.1.19, 3.6.1.6, 3.6.1.9
   H2O + dCDP <-> H(+) + dCMP(2-) + phosphate  (intracellular)
   Genes: LF82_0323

54. uracil,FMNH2:oxygen oxidoreductase (uracil hydroxylating, ring-opening), EC 1.14.99.46
   H(+) + (Z)-3-ureidoacrylate peracid + flavin mononucleotide <-> uracil + FMNH2 + dioxygen  (intracellular)
   Genes: LF82_2049 or LF82_2054

55. uracil hydro-lyase (adding D-ribose 5-phosphate;pseudouridine-5'-phosphate-forming), EC 3.2.-.-, 4.2.1.70
   H2O + pseudouridine 5'-phosphate(2-) <-> uracil + D-ribose 5-phosphate  (intracellular)
   Genes: LF82_3016

56. 5,10-Methylenetetrahydrofolate:dUMP C-methyltransferase, EC 2.1.1.45
   (6R)-5,10-methylenetetrahydrofolate + dUMP <-> dTMP + dihydrofolate(2-)  (intracellular)
   Genes: LF82_2267 or MetaCyc_GJE3_2852_MONOMER

57. ATP:dTMP phosphotransferase, EC 2.7.4.12, 2.7.4.9
   dTDP + ADP <-> dTMP + ATP  (intracellular)
   Genes: LF82_2273 or MetaCyc_GJE3_1071_MONOMER

58. Thymidylate 5'-phosphohydrolase, EC 3.1.3.35, 3.1.3.5
   H2O + dTMP <-> thymidine + phosphate  (intracellular)
   Genes: LF82_2210 or LF82_2386 or LF82_3053 or LF82_3495

59. ATP:thymidine 5'-phosphotransferase, EC 2.7.1.21
   H(+) + dTMP + ADP <-> ATP + thymidine  (intracellular)
   Genes: LF82_2239 or MetaCyc_GJE3_1269_MONOMER

60. UTP:RNA uridylyltransferase, EC 2.7.7.48, 2.7.7.52, 2.7.7.6
   diphosphate(3-) + A 3'-phosphopolynucleotide <-> UTP (3-) + A 3'-phosphopolynucleotide  (intracellular)
   Genes: LF82_1958 or LF82_1959 or LF82_1960 or LF82_1966

61. polyribonucleotide:phosphate uridylyltransferase, EC 2.7.7.8
   UDP + A 3'-phosphopolynucleotide <-> A 3'-phosphopolynucleotide + phosphate  (intracellular)
   Genes: LF82_1678

62. CTP:RNA cytidylyltransferase (DNA-directed), EC 2.7.7.48, 2.7.7.6
   A 3'-phosphopolynucleotide + CTP(3-) <-> diphosphate(3-) + A 3'-phosphopolynucleotide  (intracellular)
   Genes: LF82_1958 or LF82_1959 or LF82_1960 or LF82_1966

63. polyribonucleotide:phosphate cytidylyltransferase, EC 2.7.7.8
   CDP + A 3'-phosphopolynucleotide <-> A 3'-phosphopolynucleotide + phosphate  (intracellular)
   Genes: LF82_1678

64. Uridine triphosphate pyrophosphohydrolase, EC 3.1.3.31, 3.1.4.1, 3.6.1.19, 3.6.1.23, 3.6.1.8, 3.6.1.9
   H(+) + diphosphate(3-) + UMP(2-) <-> UTP (3-) + H2O  (intracellular)
   Genes: LF82_1282 or LF82_1828

65. ATP:UDP phosphotransferase, EC 2.7.4.6
   H(+) + UDP + ATP <-> UTP (3-) + ADP  (intracellular)
   Genes: LF82_1474 or MetaCyc_GJE3_2505_MONOMER

66. UTP:L-glutamine amido-ligase (ADP-forming), EC 6.3.4.2
   2 H(+) + CTP(3-) + ADP + L-glutamate + phosphate <-> UTP (3-) + H2O + ATP + L-glutamine zwitterion  (intracellular)
   Genes: LF82_1796 or MetaCyc_GJE3_2777_MONOMER

67. hydrogen-carbonate:L-glutamine amido-ligase (ADP-forming, carbamate-phosphorylating), EC 6.3.5.5
   H2O + 2 ATP + L-glutamine zwitterion + bicarbonate <-> 2 H(+) + carbamoyl phosphate(2-) + 2 ADP + L-glutamate + phosphate  (intracellular)
   Genes: LF82_0265 or LF82_0266 or MetaCyc_GJE3_31_MONOMER or MetaCyc_GJE3_32_MONOMER

68. carbamoyl-phosphate:L-aspartate carbamoyltransferase, EC 2.1.3.2
   H(+) + N-carbamoyl-L-aspartate(2-) + phosphate <-> carbamoyl phosphate(2-) + L-aspartate(1-)  (intracellular)
   Genes: LF82_1791 or LF82_1798 or MetaCyc_GJE3_4411_MONOMER or MetaCyc_GJE3_4412_MONOMER

69. UTP phosphohydrolase, EC 3.1.3.31, 3.1.3.8, 3.6.1.15, 3.6.1.28, 3.6.1.3, 3.6.1.39, 3.6.1.5, 3.6.1.6, 3.6.1.9, 3.6.3.44, 3.6.4.1, 3.6.4.12, 3.6.4.13, 3.6.4.2, 3.6.4.8, 3.6.4.9
   H(+) + H(+) + UDP + phosphate <-> UTP (3-) + H2O  (intracellular)

70. CTP diphosphohydrolase (diphosphate-forming), EC 3.6.1.-, 3.6.1.19, 3.6.1.8
   H2O + CTP(3-) <-> H(+) + diphosphate(3-) + CMP  (intracellular)
   Genes: LF82_1282

71. UDP-glucose glucophosphohydrolase, EC 3.6.1.45, 3.6.1.8, 3.6.1.9
   H2O + UDP-D-glucose(2-) <-> 2 H(+) + UMP(2-) + alpha-D-glucose 1-phosphate(2-)  (intracellular)
   Genes: LF82_1282

72. UDP phosphohydrolase, EC 3.1.3.31, 3.6.1.15, 3.6.1.22, 3.6.1.42, 3.6.1.5, 3.6.1.6, 3.6.1.9, 3.6.4.9
   UDP + H2O <-> H(+) + UMP(2-) + phosphate  (intracellular)

73. (S)-dihydroorotate:fumarate oxidoreductase, EC 1.3.98.1
   orotate + succinate(2-) <-> (S)-dihydroorotate + fumarate(2-)  (intracellular)
   Genes: LF82_1793 or MetaCyc_GJE3_877_MONOMER

74. (S)-dihydroorotate amidohydrolase, EC 3.5.2.3
   H2O + (S)-dihydroorotate <-> H(+) + N-carbamoyl-L-aspartate(2-)  (intracellular)
   Genes: LF82_1792 or MetaCyc_GJE3_1034_MONOMER

75. (S)-dihydroorotate:quinone oxidoreductase, EC 1.3.5.2
   orotate + a quinol <-> a quinone + (S)-dihydroorotate  (intracellular)
   Genes: LF82_1793

76. (S)-dihydroorotate:NAD+ oxidoreductase, EC 1.3.1.14, 1.3.3.2, 1.3.99.11
   H(+) + NADH(2-) + orotate <-> (S)-dihydroorotate + NAD(+)  (intracellular)
   Genes: LF82_1793 or MetaCyc_GJE3_877_MONOMER

77. 5,6-Dihydrouracil amidohydrolase, EC 3.5.2.2
   H2O + 5,6-dihydrouracil <-> H(+) + N-carbamoyl-beta-alaninate  (intracellular)
   Genes: LF82_1080

78. 5,6-Dihydrothymine amidohydrolase, EC 3.5.2.2
   H2O + 5,6-dihydrothymine <-> H(+) + 3-ureido-isobutyrate  (intracellular)
   Genes: LF82_1080

79. ATP:pseudouridine 5'-phosphotransferase, EC 2.7.1.83
   H(+) + pseudouridine 5'-phosphate(2-) + ADP <-> ATP + pseudouridine  (intracellular)
   Genes: LF82_3009 or LF82_3013

80. 2',3'-Cyclic UMP 3'-nucleotidohydrolase, EC 3.1.4.16
   H2O + 2',3'-cyclic UMP <-> H(+) + 3'-UMP  (intracellular)
   Genes: LF82_0344

81. 2',3'-Cyclic CMP 3'-nucleotidohydrolase, EC 3.1.4.16
   H2O + 2',3'-cyclic CMP <-> H(+) + 3'-CMP  (intracellular)
   Genes: LF82_0344

82. (Z)-3-ureidoacrylate-peracid amidohydrolase, EC 3.5.1.-, 3.5.1.110
   H2O + (Z)-3-ureidoacrylate peracid <-> H(+) + (Z)-3-aminoperacrylic acid + carbamate  (intracellular)
   Genes: LF82_2050

83. R09982
   (Z)-3-aminoperacrylic acid <-> (Z)-3-aminoacrylate  (intracellular)
   Genes: LF82_2051

84. Ureidoacrylate amidohydrolase, EC 3.5.1.110
   H2O + (Z)-3-ureidoacrylate <-> H(+) + (Z)-3-aminoacrylate + carbamate  (intracellular)
   Genes: LF82_2050

85. ATP:CDP phosphotransferase, EC 2.7.4.3, 2.7.4.6
   H(+) + CDP + ATP <-> CTP(3-) + ADP  (intracellular)
   Genes: LF82_1474 or MetaCyc_GJE3_2505_MONOMER

86. CTP phosphohydrolase, EC 3.1.3.2, 3.1.3.8, 3.1.4.16, 3.1.4.37, 3.6.1.15, 3.6.1.28, 3.6.1.3, 3.6.1.5, 3.6.1.6, 3.6.1.9, 3.6.3.44, 3.6.4.1, 3.6.4.12, 3.6.4.13, 3.6.4.2, 3.6.4.8, 3.6.4.9
   H2O + CTP(3-) <-> H(+) + CDP + phosphate  (intracellular)

87. ATP:CMP phosphotransferase, EC 2.7.4.14, 2.7.4.25, 2.7.4.3
   CDP + ADP <-> ATP + CMP  (intracellular)
   Genes: LF82_0323 or MetaCyc_GJE3_849_MONOMER

88. CDP phosphohydrolase, EC 3.1.3.2, 3.1.3.31, 3.1.4.16, 3.1.4.37, 3.6.1.15, 3.6.1.5, 3.6.1.6, 3.6.1.9, 3.6.4.9
   H2O + CDP <-> H(+) + CMP + phosphate  (intracellular)

Genes: LF82_1511, LF82_1512, LF82_1514, LF82_1515, MetaCyc_GJE3_2263_MONOMER, MetaCyc_GJE3_2264_MONOMER, MetaCyc_GJE3_2674_MONOMER, LF82_1797, LF82_0323, MetaCyc_GJE3_173_MONOMER, MetaCyc_GJE3_849_MONOMER, LF82_0265, LF82_0266, MetaCyc_GJE3_31_MONOMER, MetaCyc_GJE3_32_MONOMER, LF82_1791, LF82_1798, MetaCyc_GJE3_4411_MONOMER, MetaCyc_GJE3_4412_MONOMER, LF82_1792, MetaCyc_GJE3_1034_MONOMER, LF82_1793, MetaCyc_GJE3_877_MONOMER, LF82_1794, MetaCyc_GJE3_3695_MONOMER, LF82_1678, LF82_1958, LF82_1959, LF82_1960, LF82_1966, LF82_1474, MetaCyc_GJE3_2505_MONOMER, LF82_0443, LF82_1796, MetaCyc_GJE3_2777_MONOMER, LF82_2383, MetaCyc_GJE3_2482_MONOMER, LF82_2356, MetaCyc_GJE3_2094_MONOMER, LF82_2210, LF82_2386, LF82_3053, LF82_3495, LF82_2357, MetaCyc_GJE3_3903_MONOMER, LF82_1080, LF82_0282, MetaCyc_GJE3_2169_MONOMER, LF82_1884, LF82_2323, MetaCyc_GJE3_830_MONOMER, LF82_1513, MetaCyc_GJE3_2673_MONOMER, MetaCyc_GJE3_2093_MONOMER, LF82_0504, LF82_0508, LF82_0509, LF82_0511, LF82_1025, LF82_1026, LF82_1027, LF82_1028, LF82_1029, LF82_1682, LF82_0534, LF82_1828, MetaCyc_GJE3_3693_MONOMER, LF82_2273, LF82_2239, MetaCyc_GJE3_1269_MONOMER, LF82_0467, LF82_0464, MetaCyc_GJE3_4525_MONOMER, LF82_2267, MetaCyc_GJE3_2852_MONOMER, MetaCyc_GJE3_1071_MONOMER, LF82_3009, LF82_3013, LF82_1795, MetaCyc_GJE3_1314_MONOMER, LF82_1282, LF82_0344, LF82_2049, LF82_2054, LF82_2050, LF82_2829, LF82_2053, LF82_2051, LF82_2052, LF82_3016, MetaCyc_GJE3_336_MONOMER

Subsystem: Pyrimidine metabolism